Valine Biosynthesis (SMP0394791, PW405065)

Organism: Aeromonas caviae Ae398
Category: Metabolite Pathway / Metabolic
Propagated by homology from SMP0000832

Description
The pathway of valine biosynthesis starts with pyruvic acid interacting with a hydrogen ion through a acetolactate synthase / acetohydroxybutanoate synthase or a acetohydroxybutanoate synthase / acetolactate synthase resulting in the release of carbon dioxide and (S)-2-acetolactate. The latter compound then interacts with a hydrogen ion through an NADPH driven acetohydroxy acid isomeroreductase resulting in the release of a NADP and an (R) 2,3-dihydroxy-3-methylvalerate. The latter compound is then dehydrated by a dihydroxy acid dehydratase resulting in the release of water and isovaleric acid. Isovaleric acid interacts with an L-glutamic acid through a Valine Transaminase resulting in a oxoglutaric acid and an L-valine. L-valine is then transported into the periplasmic space through a L-valine efflux transporter.